One subsystem of AGORA2 Escherichia coli KTE210, a genome-scale metabolic model of Escherichia coli KTE210, version 2.01: 585 reactions and 114 genes.

reaction | equation | compartment | EC | gene rule | PMID
Demand for ATP, Cytosolic | ATP + Water → ADP + proton + hydrogenphosphate | cytosol | - | - | -
DNA replication | → DNA replication | cytosol | - | (WP_001276120.1_A or WP_001276120.1_B or A15U_RS00085 or A15U_RS00030 or A15U_RS21700) and A15U_RS00255 and unknown gene and A15U_RS16680 and (A15U_RS01445 or WP_000072067.1) and unknown gene and A15U_RS19240 and A15U_RS08125 and (A15U_RS04930 or WP_000918827.1) and A15U_RS05135 and A15U_RS01435 and unknown gene and A15U_RS17660 and A15U_RS05100 and A15U_RS13505 and unknown gene and A15U_RS00870 and (WP_000059111.1 or A15U_RS01430) and unknown gene and A15U_RS14245 and (A15U_RS08925 or WP_001281242.1) and unknown genes | -
Protein biosynthesis | → Protein biosynthesis | cytosol | - | A15U_RS03740 and A15U_RS11615 and A15U_RS03835 and (A15U_RS21310 or A15U_RS05895) and A15U_RS03760 and A15U_RS03685 and A15U_RS03805 and A15U_RS19315 and A15U_RS03830 and A15U_RS03800 and unknown gene and A15U_RS03840 and A15U_RS11610 and A15U_RS03735 and A15U_RS03725 and A15U_RS20955 and A15U_RS02610 and A15U_RS03795 and A15U_RS06895 and A15U_RS02605 and unknown gene and A15U_RS20010 and A15U_RS01425 and A15U_RS15290 and A15U_RS17415 and (A15U_RS00250 or A15U_RS18465) and A15U_RS11625 and A15U_RS16670 and A15U_RS10895 and A15U_RS03680 and unknown gene and A15U_RS07630 and A15U_RS09500 and A15U_RS22090 and (A15U_RS03885 or WP_000004432.1) and A15U_RS20665 and A15U_RS03850 and A15U_RS12015 and A15U_RS04140 and unknown gene and A15U_RS22080 and A15U_RS07180 and A15U_RS20940 and A15U_RS03765 and A15U_RS20945 and A15U_RS04440 and A15U_RS19220 and A15U_RS03715 and A15U_RS14295 and A15U_RS15480 and A15U_RS10845 and A15U_RS02190 and A15U_RS20000 and A15U_RS11630 and A15U_RS03755 and A15U_RS03495 and A15U_RS03790 and A15U_RS22085 and A15U_RS07165 and A15U_RS03810 and A15U_RS03815 and A15U_RS03785 and A15U_RS04145 and A15U_RS04935 and A15U_RS02195 and A15U_RS04335 and A15U_RS03745 and A15U_RS03730 and (A15U_RS03825 or A15U_RS18470) and A15U_RS11620 and A15U_RS03720 and A15U_RS03750 and A15U_RS03775 and A15U_RS03780 and A15U_RS03770 and A15U_RS04340 and A15U_RS08170 | -
RNA transcription | → RNA transcription | cytosol | - | A15U_RS22075 and (WP_000437371.1 or A15U_RS04925) and A15U_RS07175 and A15U_RS08485 and A15U_RS04980 and A15U_RS03845 and (A15U_RS04420 or WP_001031057.1) and (WP_000239730.1 or A15U_RS01420) and A15U_RS22070 and unknown genes and A15U_RS07365 and unknown gene | -
Boundary reactions, cytosol, leaves the system: 4-Hydroxy-benzyl alcohol; 5-deoxyribose; 5-Methylthio-D-ribose; S-Adenosyl-4-methylthio-2-oxobutanoate; glycolaldehyde; Hydroquinone; Sodium; Biotin; 5-Deoxyadenosine; glycine betaine; KDO(2)-lipid IV(A) with laurate; [ThiS protein].
Boundary reactions, cytosol, both ways: 4,5-dihydroxy-2,3-pentanedione; Produced biomass; 5,6-Dimethylbenzimidazole; Sulfur; Thiocarboxy-[ThiS protein].
Boundary reactions, extracellular space, both ways: 1,5-Diaminopentane; 1-hydroxy S-ibuprofen; 1-hydroxy S-ibuprofen-glucuronide; 1-OH-midazolam-glucuronide; 1-OH-midazolam; 2-Dehydro-3-deoxy-D-gluconate; 2-Demethylmenaquinone 8; 2-hydroxy-atorvastatin-acid / ortho-hydroxy-atorvastatin acid; 2-hydroxy-atorvastatin-acyl-glucuronide; 2-hydroxy-atorvastatin-lactone / ortho-hydroxy-atorvastatin lactone; 2-hydroxy-atorvastatin-lactone-glucuronide; 2-hydroxy-S-ibuprofen; 2-hydroxy S-ibuprofen-glucuronide; 2-Hydroxyphenylacetate; 2-Oxobutanoate; 2-Hydroxycarbamazepine; 2-Hydroxy Carbamazepine Glucuronide; 2-Hydroxymetronidazole; 2-Hydroxymetronidazole Glucuronide; (3,4-dihydroxyphenyl)acetate; 3-hydroxy S-ibuprofen; 3-hydroxy S-ibuprofen-glucuronide; 3-Hydroxyphenylacetate; 3-methoxy-acetaminophen; 3-Hydroxycarbamazepine; 3-Hydroxy Carbamazepine Glucuronide; 3-Hydroxydesloratadine; 3-Hydroxydesloratadine Glucuronide; 3-Hydroxy N-Desethylamiodarone (3-Hydroxy_MDEA) (M8); 3-Hydroxy N-Desethylamiodarone Glucuronide (3-Hydroxy_MDEA_Glc) (M15); 3-Hydroxymorphinan; 3-Hydroxymorphinan O-Glucuronide; 4-Aminobutanoate; 4-Aminobenzoate; 4-Dehydroxytempol; 4-Dehydroxytempol 1-O-Glucuronide; 4-OH-midazolam-glucuronide; (4-hydroxyphenyl)acetaldehyde; 4-Hydroxydiclofenac; 4-Hydroxydiclofenac Glucuronide; 4-Hydroxybenzyl Ketoprofen; 4-Hydroxybenzyl Ketoprofen Glucuronide; 4-Hydroxy Levamisole (M1); 4-Hydroxy Levamisole Glucuronide; 4-Hydroxymethamphetamine; 4-Hydroxymethamphetamine Glucuronide; 4-Hydroxypropanolol; 4-Hydroxypropranolol Glucuronide; 4-Hydroxytriazolam; 4-Hydroxy Triazolam Glucuronide; 4-Hydroxyvoriconazole; 4-Hydroxyvoriconazole Glucuronide; 4-OH-midazolam; 5-Aminosalicylic Acid (Mesalamine); 5-Fluorouracil; 5-Methyltetrahydrofolate; 5-Hydroxy-Sulfapyridine; 5-Hydroxy-Sulfapyridine-O-Glucuronide; 5-hydroxy-fluvastatin; 5-hydroxy-fluvastatin-glucuronide; 6-beta-OH-gliclazide; 6-beta-OH-gliclazide-glucuronide; 6-hydroxy-fluvastatin; 6-hydroxy-fluvastatin-glucuronide; 7-Aminoclonazepam; 7-beta-OH-gliclazide; 7-beta-OH-gliclazide-glucuronide; 7-Dehydrochenodeoxycholate; 3alpha,12alpha-Dihydroxy-7-oxo-5beta-cholanate; 7-hydroxy-Efavirenz; 7-hydroxy-Efavirenz Glucuronide; 8,14-Dihydroxyefavirenz; 8,14-Dihydroxyefavirenz Glucuronide; 8-hydroxy-Efavirenz; 8-hydroxy-Efavirenz Glucuronide; chenodeoxycholate; L-cysteate(1-); N-Hydroxylated Phenacetin; N-Hydroxylated Phenacetin Glucuronide; R-6-Hydroxywarfarin; R-6-Hydroxywarfarin Glucuronate; R-7-Hydroxywarfarin; R-7-Hydroxy Warfarin Glucuronate; R-8-Hydroxywarfarin; R-8-Hydroxywarfarin Glucuronate; S-4-Hydroxywarfarin; S-4-Hydroxywarfarin Glucuronate; S-6-Hydroxywarfarin; S-6-Hydroxywarfarin Glucuronate; Acetate; N-Acetyl-5-Aminosalicylic Acid; Acetyl 4-Aminobenzoylglycine; Acetyl 4-Aminobenzoylglycine Glucuronide; Acetoacetate; Acetaldehyde; N-acetyl-D-glucosamine; N-Acetylisoniazid; acetaminophen/ paracetamol; Acetaminophen Glucuronide; Acetaminophen glucuronide; Adenosine; Adenosylcobalamin; 2-Oxoglutarate; D-alanine; L-alanine; L-alanyl-L-aspartate; L-alanyl-L-glutamine; L-alanyl-L-glutamate; L-alanylglycine; L-alanyl-L-histidine; L-alanyl-L-leucine; L-alanyl-L-threonine; Allantoin; 4-Hydroxyalprazolam; 4-Hydroxyalprazolam Glucuronide; Alpha-Hydroxyalprazolam; Alpha-Hydroxyalprazolam Glucuronide; Desmethylalfentanil (AM14); Desmethylalfentanil Glucuronide (AM14 Glucuronide); AM1c (cyclosporine); AM1c-glucuronide (cyclosporine); N-(4-Hydroxyphenyl)Propanamide (AM5); N-(4-Hydroxyphenyl)Propanamide Glucuronide (AM5 Glucuronide); Desmethylnoralfentanil (AM6); Desmethylnoralfentanil Glucuronide (AM6 Glucuronide); Amiodarone; Carboxylamiodarone (M12); Carboxylamiodarone Glucuronide (M19); Amiodarone Glucuronide (M16); 4-Aminobenzoylglycine; 4-Aminobenzoylglycine Glucuronide; Oxidation Product Of M3 M6; Amantadine M6 Glucuronide; 7-Amino Nitrozepam; L-arabinose; Arbutin; L-arginine; L-asparagine; arsenite; arsenate; L-aspartate; atorvastatin-acid; atorvastatin-acyl-glucuronide / G2; atorvastatin-ether-glucuronide -G1; atorvastatin-lactone; atorvastatin-lactone-ether-glucuronide / G3; (Bis-(P-Hydroxyphenyl)-Pyridyl-2-Methane; Bis-(P-Hydroxy-Phenyl)-Pyridyl-2-Methane Glucuronide; BILR 355; BILR M10.
Boundary reactions, extracellular space, both ways: BILR M12; BILR M14; BILR M15; BILR M16; BILR M7; Bosentan; Bosentan Glucuronide; Biotin; Butyrate; butanesulfonate; benzoate; Benzoic Acid Glucuronide; Benzamide; calcium(2+); S-carboxy ibuprofen; S-carboxy ibuprofen glucuronide; Cob(I)alamin; Cob(II)alamin; Carbamazepine; Carbamazepine Glucuronide; Cadmium; CD6168; CD6168 Glucuronide; cellobiose; L-cysteinylglycine; Chloramphenicol; Chloramphenicol 3-Glucuronide; Choline; Cholate; Citrate; Chloride; Celecoxib; Carboxycelecoxib; Carboxycelecoxib Glucuronide; Celecoxib Glucuronide; Clopidogrel Carboxylic Acid; Clopidogrel Acyl-Beta-D-Glucuronide; Carbon dioxide; Co2+; L-Carnitine; cerivastatin-M1; cerivastatin-M23; cytosine; crotonobetaine; Cu2+; cerivastatin-M1-glucuronide; cerivastatin-M23-glucuronide; Cyanate; Cytidine; Clonazepam; Deaminated Amiodarone (M5); Deaminated Amiodarone Glucuronide (M14); 2-deoxyadenosine; Diclofenac; Diclofenac Acyl Glucuronide; deoxycholic acid; Deoxycytidine; Di-N-Desethylamiodarone (DDEA); Di-N-Desethylamiodarone Glucuronide Conjugate (DDEA_Glc); Desmethylastemizole; Desmethylastemozole Glucuronide; Gemcitabine; 2,2-Difluorodeoxyuridine; glycochenodeoxycholate; Deoxyguanosine; 5,6-Dihydro-5-fluorouracil; 2,3-dihydroxicinnamic acid; 3-(2,3-Dihydroxyphenyl)propanoate; Digoxin; Digoxin 16-Glucuronide; Deoxyinosine; Deleobuvir; Deleobuvir Glucuronide; Dimethylamine; Dimethyl sulfide; Dimethyl sulfoxide; 5-O-Desmethyl Donepezil; 6-O-Desmethyldonepezil; Donepezil Metabolite M11; Donepezil Metabolite M12; Donepezil Metabolite M13; Donepezil Metabolite M14; Donepezil Metabolite M9; Etravarine Dihydroxylated (M4, M5, M6); Etravarine Dihydroxylated Glucuronide; Dihydroxyvoriconazole; Dihydroxyvoriconazole Glucuronide; 2-deoxy-D-ribose; Deoxyuridine; Dextrorphan; Dextrorphan O-Glucuronide; Efavirenz; Efavirenz Glucuronide; Eltrombopag; Eltrombopag Glucuronide (M2); Eltrombopag M3 (Glucuronide Conjugate); Eltrombopag M4 (Glucuronide Conjugate); Estradiol c; 17beta-estradiol 3-glucosiduronic acid; Estriol c; 16-Glucuronide-estriol; Estrone cytosol; estrone 3-glucosiduronic acid; Ethanolamine; ethanesulfonate; Ethanol; Ezetimibe; Ezetimibe Glucuronide; formaldehyde; 5-Fluorocytosine; Fe2+; Fe3+; Ferrichrome; Folate; Formate; D-Fructose; D-Fructuronate; L-Fucose 1-phosphate; Fumarate; fluvastatin; fluvstatin-glucuronide; des-isopropyl-dihydro-fluvastatin-tetranor; des-isopropyl-dihydro-fluvastatin-tetranor-glucuronide; D-Glucose 6-phosphate; D-Galactose; D-Galactarate; D-Galactonate; galactitol; D-Galacturonate; D-Glucosamine; gamma-butyrobetaine; glycocholate; glucuronide-conjugate of 3-methoxy-acetaminophen; D-glucose; D-gluconate; D-glucarate(2-); D-glucuronate; L-glutamine; Galantamine; Galantamine Glucuronide; L-glutamate; Glycine; Glycyl-L-asparagine; Glycyl-L-aspartate; glycine betaine; Glycerol; Glycerol 3-phosphate; glycolate; Gly-Cys; Glycyl-L-glutamine.
Boundary reactions, extracellular space, both ways: Glycyl-L-glutamate; Glycylleucine; Glycyl-L-methionine; Glycylphenylalanine; Glycylproline; Glycyl-L-tyrosine; Gemfibrozil; Gemfibrozil 1-O-Beta-Glucuronide; Gemfibrozil M1 (4-Ring Hydroxylated Metabolite); Gemfibrozil M2 (Benzyl Alcohol Metabolite); Gemfibrozil M3 (Benzoic Acid Metabolite); M3 Glucuronide; M2 Glucuronide; M1 Glucuronide; Guanosine; glucuronide-thiomethyl-acetaminophen conjugate; proton; Hydrogen; Water; Hexadecanoate (n-C16:0); hexanesulfonate; Hg2+; L-histidine; Hesperetin; Hesperetin 3,7-Diglucuronide; Hesperetin 3-O-Glucuronide (Aglycone Of Hesperidin); Hesperetin 3-O-Sulfate; Hesperetin 3-O-Glucuronide 7-Sulfate; Hesperetin 7-O-Glucuronide (Aglycone Of Hesperidin); Hesperetin 7-O-Sulfate; Hesperetin 7-O-Glucuronide 3-Sulfate; Hypoxanthine; ibuprofen-S; ibuprofen acyl glucuronide; L-Idonate; L-isoleucine; Indomethacin; Indomethacin Glucuronide; indole-3-acetate; Indole; Inosine; Indinavir; Indanyl Glucuronide M1; Isethionic acid; Isoniazid; Isosorbide 5-Mononitrate; Isosorbide 5-Mononitrate 2-Beta-D-Glucuronide; potassium; Ketoprofen (2-(3-Benzoylphenyl)Propionic Acid); Ketoprofen Glucuronide; D-lactate; L-lactate; Lactulose; Lactose; L-leucine; Losartan-E3174/ losartan-M6; Losartan; Losartan-N1-glucuronide; Losartan-M4 (glucuronide derivative); Losartan-N2-glucuronide / Losartan-M7; L-lysine; L-malate; Maltose; Maltohexaose; maltotriose; D-Mannose; D-Mannose 6-phosphate; mannotriose (beta-1,4); Midazolam; Midazolam Glucuronide; Midazolam-Glucuronide; Melibiose; methanol; D-Methionine; L-methionine; L-methionyl-L-alanine; L-methionine-R-sulfoxide; L-Methionine Sulfoxide; magnesium; Misonidazole; Misonidazole Glucuronide; Mn2+; D-Mannitol; 3-(n-Morpholino)Propanesulfonic Acid; Menaquinone 7; Menaquinone 8; Morphine; Morphine 3-Glucuronide; Morphine 6-Glucuronide; methanesulfonate; Metronidazole; Metronidazole Beta-D-Glucuronide; Sodium; Nicotinate; Nicotinamide; Nitrosochloramphenicol; Ammonium; NMN; Nitrite; Nitrate; Nisoldipine (M5); Nisoldipine (M5) Glucuronide; Norverapamil; Norverapamil Glucuronide; Nitrazepam, Benzalin, Neozepam; O2; octadecanoate (n-C18:0); O-Desmethylepigalantamine; O-Desmethylepigalantamine Glucuronide; O-Desmethylgalantamine; O-Desmethylgalantamine Glucuronide; Etravarine Monohydroxylated (M1, M2, M3); Etravarine Monohydroxylated Glucuronide (M7); P-Hydroxyphenobarbital; Phenobarbital O-Glucuronide; Ornithine; oxalate(2-); phenylacetate; Lead; p-Cresol; L-phenylalanine; Protoheme; p-hydroxyphenylpropionic acid; 3-(3-Hydroxyphenyl)Propionate Glucuronide; Phenacetin Glucuronide; hydrogenphosphate; Pimelate; (R)-Pantothenate; Propionate; Diphosphate; Phenylpropanoate; L-proline; Probenecid; Probenecid Acyl Beta-D-Glucuronide; Prontosil; Prontosil Glucuronide; Propranolol; Propranolol Glucuronide; Paroxetine Mi; Paroxetine Mii; Paroxetine Mii Glucuronide; Paroxetine Mi Glucuronide; Putrescine; pitavastatin; pitavastatin-glucuronide; pravastatin; pravastatin glucuronide; Pyridoxamine; Pyridoxal; Pyridoxine.
Boundary reactions, extracellular space, both ways: R406; Lactam N-Glucuronide Of R406; R529; Glucuronide R529; R788 (Fostamatinib); Regorafenib; regorafenib-N-ß-glucuronide; Repaglinide; Repaglinide Acyl-Beta-D-Glucuronide; D-ribose; Riboflavin; L-Rhamnose; SKF 104557 (N-Despropyl Ropinirole); SKF 104557 Carbamyl Glucuronide; SKF 96990; SKF 96990 Glucuronide; Hydroxy Ropinirole; SKF 89124 Glucuronide; rosuvastatin; rosuvastatin-glucuronide; Salicin; Sb-611855 (Intermediate Of M3); Sb_Y (Intermediate Of M4); D-glucitol; SCH 488128; SCH 57871; SCH 57871 Glucuronide; selenate; selenite; D-serine; L-serine; Nw 1689 (N-Dealkylated Safinamide); Nw 1689 Acyl Glucuronide; Sulfathiazole; Sulfathiazole Glucuronide; Siroheme; simvastatin-acyl-glucuronide; 2-Sulfamoylacetylphenol; 2-Sulfamoylacetylphenol Glucuronide; simvastatin dihydroxy acid form; SN-38; SN38 glucuronide; sulfate; Spermidine; Sulfinpyrazone; Sulfinpyrazone Glucuronide; Sulfinpyrazone Sulfone; Sulfinpyrazone Sulfone Glucuronide; Sitagliptin; Sitagliptin M3 (Ether Glucuronide Conjugate Of A Hydroxylated Derivative); Sitagliptin M4 (N-Carbomyl Glucuronide Conjugate); Stachyose; Succinate; Sucrose; sulfoacetate; D-Tagaturonate; N-(2-Methyl-3-Chlorophenyl)-Anthranilic Acid; Taurine; taurocholate; taurochenodeoxycholate; Taurodeoxycholic acid; Troglitazone; Troglitazone Glucuronide; 5,6,7,8-Tetrahydrofolate; Thiamin; L-threonine; thiomethyl-sulphoxide-conjugate-acetaminophen; Thymidine; Tolfenamic Acid; Tolfenamic Acid 1A; Tolfenamic Acid 1B; Tolfenamic Acid 1X; Tolfenamic Acid 2; Tolfenamic Acid 2A; Tolfenamic Acid 3; Tolfenamic Acid 4; N-(2-Hydroxymethyl-3-Chlorophenyl)-Anthranilic Acid; N-(2-Hydroxymethyl-3-Chloro-4-Hydroxyphenyl)-Anthranilic Acid; N-(2-Formyl-3-Chlorophenyl) Anthranilic Acid; N-(2-Methyl-3- Chloro-4-Hydroxyphenyl)-Anthranilic Acid; Tolfenamic Acid M4A; N-(2-Methyl-3-Chloro-5-Hydroxyphenyl)-Anthranilic Acid; Tolfenamic Acid M5A; Tolfenamic Acid M5B; N-(2-Carboxy-3-Chlorophenyl)-Anthranilic Acid; N-(2-Methyl-3-Chloro-4-Metoxyphenyl)-Anthranilic Acid; Telmisartan; Telmisartan Glucuronide; trimethylamine; thiomethyl-conjugate-acetaminophen; Trimethylamine N-oxide; Tolcapone; Tolcapone N-Acetyl Amino Metabolite; Tolcapone N-Acetyl Amino Glucuronide; Tolcapone Amine Derivative; Tolcapone Amine Glucuronide; Tolcapone 3-Beta-D-Glucuronide; Tempol 1-O-Glucuronide And 4-O-Glucoside; Tempol 4-O-Glucoside; Tempol 4-O-Glucuronide; Tempol Hydroxylamine; Trehalose; L-tryptophan; thiomethyl-sulphoxide-acetaminophen-glucuronide; thiosulfate(2-); tetradecanoate (n-C14:0); L-tyrosine; uracil; Uridine; L-valine; Xanthine; xanthosine; aldehydo-D-xylose; Zinc.

Genes: WP_001276120.1_A, WP_001276120.1_B, A15U_RS00085, A15U_RS00030, A15U_RS21700, A15U_RS00255, A15U_RS16680, A15U_RS01445, WP_000072067.1, A15U_RS19240, A15U_RS08125, A15U_RS04930, WP_000918827.1, A15U_RS05135, A15U_RS01435, A15U_RS17660, A15U_RS05100, A15U_RS13505, A15U_RS00870, WP_000059111.1, A15U_RS01430, A15U_RS14245, A15U_RS08925, WP_001281242.1, A15U_RS03740, A15U_RS11615, A15U_RS03835, A15U_RS21310, A15U_RS05895, A15U_RS03760, A15U_RS03685, A15U_RS03805, A15U_RS19315, A15U_RS03830, A15U_RS03800, A15U_RS03840, A15U_RS11610, A15U_RS03735, A15U_RS03725, A15U_RS20955, A15U_RS02610, A15U_RS03795, A15U_RS06895, A15U_RS02605, A15U_RS20010, A15U_RS01425, A15U_RS15290, A15U_RS17415, A15U_RS00250, A15U_RS18465, A15U_RS11625, A15U_RS16670, A15U_RS10895, A15U_RS03680, A15U_RS07630, A15U_RS09500, A15U_RS22090, A15U_RS03885, WP_000004432.1, A15U_RS20665, A15U_RS03850, A15U_RS12015, A15U_RS04140, A15U_RS22080, A15U_RS07180, A15U_RS20940, A15U_RS03765, A15U_RS20945, A15U_RS04440, A15U_RS19220, A15U_RS03715, A15U_RS14295, A15U_RS15480, A15U_RS10845, A15U_RS02190, A15U_RS20000, A15U_RS11630, A15U_RS03755, A15U_RS03495, A15U_RS03790, A15U_RS22085, A15U_RS07165, A15U_RS03810, A15U_RS03815, A15U_RS03785, A15U_RS04145, A15U_RS04935, A15U_RS02195, A15U_RS04335, A15U_RS03745, A15U_RS03730, A15U_RS03825, A15U_RS18470, A15U_RS11620, A15U_RS03720, A15U_RS03750, A15U_RS03775, A15U_RS03780, A15U_RS03770, A15U_RS04340, A15U_RS08170, A15U_RS22075, WP_000437371.1, A15U_RS04925, A15U_RS07175, A15U_RS08485, A15U_RS04980, A15U_RS03845, A15U_RS04420, WP_001031057.1, WP_000239730.1, A15U_RS01420, A15U_RS22070, A15U_RS07365

Subsystem: Exchange/demand reaction